phosphatidylcholine biosynthesis I in an organism or community that the file does not name
Subsystem of 2775506928_genes (wtscott31/megasphaera-mjr8396c-gem), a genome-scale metabolic model of an organism or community that the file does not name. It holds 4 reactions and 1 gene.

reaction | equation | compartment | EC | gene rule | PMID
rxn05971_c0: CDP-choline:1,2-diacyl-sn-glycerol cholinephosphotransferase | CDPcholine + 1,2-Diacyl-sn-glycerol → H+ + CMP + Lecithin | cytosol | 2.7.8.2 | 2776382202 | -
rxn06652_c0: CDP-choline:1-alkyl-2-acetylglycerol cholinephosphotransferase | CDPcholine + 1-Alkyl-2-acetyl-sn-glycerol ⇌ H+ + CMP + 2-Acetyl-1-alkyl-sn-glycero-3-phosphocholine | cytosol | 2.7.8.2 | 2776382202 | -
rxn06812_c0: CMP-N-trimethyl-2-aminoethylphosphonate:1,2-diacylglycerol cholinephosphotransferase | 1,2-Diacyl-sn-glycerol + CMP-2-trimethylaminoethylphosphonate ⇌ H+ + CMP + Diacylglyceryl-2-trimethylaminoethylphosphonate | cytosol | 2.7.8.2 | 2776382202 | -
rxn07266_c0: rxn07266 | CDPcholine + 1-Alkyl-2-acylglycerol ⇌ H+ + CMP + 1-Radyl-2-acyl-sn-glycero-3-phosphocholine | cytosol | 2.7.8.2 | 2776382202 | -